Vitamin B6 metabolism in Helicobacter pylori A45
Subsystem of AGORA2 Helicobacter pylori A45, a genome-scale metabolic model of Helicobacter pylori A45, version 2.01. It holds 12 reactions and 13 genes.
Reactions are grouped by the subsystem they have in other AGORA2 strains.

- D-Erythrose 4-phosphate + H2O + NAD+ <=> 4-Phospho-D-erythronate + 2 H+ + NADH in the cytoplasm. Erythrose 4-phosphate dehydrogenase (EC 1.2.1.72), encoded by 1231719.3.1375.peg or 1231719.3.396.peg.
- 4-Phospho-D-erythronate + NAD+ <=> H+ + NADH + 2-Oxo-3-hydroxy-4-phosphobutanoate in the cytoplasm. Erythronate 4-phosphate (4per) dehydrogenase (EC 1.1.1.290), encoded by 1231719.3.1110_4.peg or 1231719.3.525_4.peg.
- L-glutamate + 2-Oxo-3-hydroxy-4-phosphobutanoate <=> 2-Oxoglutarate + O-Phospho-4-hydroxy-L-threonine in the cytoplasm. O-Phospho-4-hydroxy-L-threonine:2-oxoglutarate aminotransferase (EC 2.6.1.52), encoded by 1231719.3.119.peg.
- H2O + O-Phospho-4-hydroxy-L-threonine => 4-Hydroxy-L-threonine + phosphate in the cytoplasm. 4-Hydroxy-L-threonine synthase (EC 4.2.3.1), encoded by WP_001916793.1 or C528_RS11445.
- NAD+ + O-Phospho-4-hydroxy-L-threonine <=> 2-Amino-3-oxo-4-phosphonooxybutyrate + H+ + NADH in the cytoplasm. NAD-dependent threonine 4-phosphate dehydrogenase (EC 1.1.1.262), encoded by 1231719.3.854_6.peg.
- 2-Amino-3-oxo-4-phosphonooxybutyrate + H+ => 3-Amino-2-oxopropyl phosphate + CO2 in the cytoplasm. 4-hydroxythreonine-4-phosphate dehydrogenase (EC 1.1.1.262), encoded by C528_RS12985 or WP_001917055.1.
- 3-Amino-2-oxopropyl phosphate + 1-deoxy-D-xylulose 5-phosphate => 2 H2O + H+ + Pyridoxine 5-phosphate + phosphate in the cytoplasm. pyridoxine 5-phosphate synthase (EC 2.6.99.2), encoded by 1231719.3.853.peg.
- NAD+ + O-Phospho-4-hydroxy-L-threonine <=> 3-Amino-2-oxopropyl phosphate + CO2 + NADH in the cytoplasm. 4-(phosphonooxy)threonine:NAD oxidoreductase, encoded by C528_RS12985 or WP_001917055.1.
- Glyceraldehyde 3-phosphate + L-glutamine + D-ribulose 5-phosphate(2-) => L-glutamate + 3 H2O + H+ + phosphate + Pyridoxal 5-phosphate in the cytoplasm. Pyridoxine biosynthesis glutamine amidotransferase (EC 2.4.2.-), no gene assigned.
- ATP + Pyridoxamine => ADP + H+ + Pyridoxamine 5-phosphate in the cytoplasm. Pyridoxamine Kinase (EC 2.7.1.35), encoded by WP_000261723.1 or C528_RS12075.
- ATP + Pyridoxal => ADP + H+ + Pyridoxal 5-phosphate in the cytoplasm. Pyridoxal Kinase (EC 2.7.1.35), encoded by C528_RS12075 or WP_000261723.1.
- ATP + Pyridoxine => ADP + H+ + Pyridoxine 5-phosphate in the cytoplasm. Pyridoxine Kinase (EC 2.7.1.35), encoded by C528_RS12075 or WP_000261723.1.